AGORA2 Streptococcus pneumoniae GA08825: Peptide metabolism
Organism: Streptococcus pneumoniae GA08825
18 reactions and 2 genes.

1. Hydrolysis of L-alanyl-L-aspartate, EC 3.4.11.23
   L-alanyl-L-aspartate + H2O <=> L-alanine + L-aspartate  (cytosol)
   Genes: CN82_RS08190 or CN82_RS04175

2. Hydrolysis of L-alanyl-L-glutamine, EC 3.4.11.23
   L-alanyl-L-glutamine + H2O <=> L-alanine + L-glutamine  (cytosol)
   Genes: CN82_RS08190 or CN82_RS04175

3. Hydrolysis of L-alanyl-L-glutamate, EC 3.4.11.23
   L-alanyl-L-glutamate + H2O <=> L-alanine + L-glutamate  (cytosol)
   Genes: CN82_RS08190 or CN82_RS04175

4. Hydrolysis of L-alanylglycine, EC 3.4.11.23
   L-alanylglycine + H2O <=> L-alanine + Glycine  (cytosol)
   Genes: CN82_RS08190 or CN82_RS04175

5. Hydrolysis of L-alanyl-L-histidine, EC 3.4.11.23
   L-alanyl-L-histidine + H2O <=> L-alanine + L-histidine  (cytosol)
   Genes: CN82_RS08190 or CN82_RS04175

6. Hydrolysis of L-alanyl-L-leucine, EC 3.4.11.23
   L-alanyl-L-leucine + H2O <=> L-alanine + L-leucine  (cytosol)
   Genes: CN82_RS08190 or CN82_RS04175

7. Hydrolysis of L-alanyl-L-threonine, EC 3.4.11.23
   L-alanyl-L-threonine + H2O <=> L-alanine + L-threonine  (cytosol)
   Genes: CN82_RS08190 or CN82_RS04175

8. Hydrolysis of L-methionyl-L-alanine, EC 3.4.11.23
   H2O + L-methionyl-L-alanine <=> L-alanine + L-methionine  (cytosol)
   Genes: CN82_RS08190 or CN82_RS04175

9. Hydrolysis of Glycyl-L-methionine, EC 3.4.11.23
   Glycyl-L-methionine + H2O <=> Glycine + L-methionine  (cytosol)
   Genes: CN82_RS08190 or CN82_RS04175

10. Hydrolysis of Glycyl-L-asparagine, EC 3.4.11.23
   Glycyl-L-asparagine + H2O <=> L-asparagine + Glycine  (cytosol)
   Genes: CN82_RS08190 or CN82_RS04175

11. Hydrolysis of Glycyl-L-aspartate, EC 3.4.11.23
   Glycyl-L-aspartate + H2O <=> L-aspartate + Glycine  (cytosol)
   Genes: CN82_RS08190 or CN82_RS04175

12. Hydrolysis of Glycyl-L-glutamine, EC 3.4.11.23
   Glycyl-L-glutamine + H2O <=> L-glutamine + Glycine  (cytosol)
   Genes: CN82_RS08190 or CN82_RS04175

13. Hydrolysis of Glycyl-L-glutamate, EC 3.4.11.23
   Glycyl-L-glutamate + H2O <=> L-glutamate + Glycine  (cytosol)
   Genes: CN82_RS08190 or CN82_RS04175

14. Hydrolysis of Glycylleucine, EC 3.4.11.2
   Glycylleucine + H2O <=> Glycine + L-leucine  (cytosol)
   Genes: CN82_RS08190 or CN82_RS04175

15. Hydrolysis of Glycylphenylalanine, EC 3.4.11.2
   Glycylphenylalanine + H2O <=> Glycine + L-phenylalanine  (cytosol)
   Genes: CN82_RS08190 or CN82_RS04175

16. Hydrolysis of Prolylglycine, EC 3.4.13.18
   Glycylproline + H2O <=> Glycine + L-proline  (cytosol)
   Genes: CN82_RS08190 or CN82_RS04175

17. Hydrolysis of Glycyl-L-tyrosine, EC 3.4.11.23
   Glycyl-L-tyrosine + H2O <=> Glycine + L-tyrosine  (cytosol)
   Genes: CN82_RS08190 or CN82_RS04175

18. Gly-Cys aminopeptidase
   Gly-Cys + H2O => L-cysteine + Glycine  (cytosol)
   Genes: CN82_RS08190 or CN82_RS04175

Genes: CN82_RS08190, CN82_RS04175